NAD Metabolism in an organism or community that the file does not name
Subsystem of SRR9220399.asm1 (Gibbons-Lab/2021_microbiome_course_data), a genome-scale metabolic model of an organism or community that the file does not name. It holds 6 reactions and 6 genes.
The model file names no subsystems; reactions are grouped by the subsystem or pathway that their identifiers have in BiGG, VMH, KEGG or MetaCyc, so a group may be only a fragment of its pathway.

1. Deamino-NAD+ nucleotidohydrolase, EC 3.6.1.22, 3.6.1.9
   Deamino-NAD+ + H2O => AMP + 2 H+ + Nicotinate D-ribonucleotide  (cytosol)
   Genes: k141_231_18

2. 5'-nucleotidase, EC 3.1.3.-, 3.1.3.5
   H2O + Nicotinate D-ribonucleotide => Nicotinate D-ribonucleoside + Phosphate  (cytosol)
   Genes: k141_163_16 or k141_69_18

3. Nicotinate-mononucleotide adenylyltransferase, EC 6.3.5.1
   ATP + Deamino-NAD+ + L-Glutamine + H2O => AMP + L-Glutamate + H+ + NAD+ + Diphosphate  (cytosol)
   Genes: k141_245_57

4. Nicotinamide ribonucleotide phosphohydrolase, EC 3.1.3.-, 3.1.3.5
   H2O + NMN => Phosphate + N Ribosylnicotinamide  (cytosol)
   Genes: k141_163_16 or k141_69_18

5. Purine nucleoside phosphorylase, EC 2.4.2.1
   Phosphate + N Ribosylnicotinamide <=> H+ + Nicotinamide + Alpha-D-Ribose 1-phosphate  (cytosol)
   Genes: k141_169_49 or k141_58_3

6. Nucleotide phosphatase, EC 2.4.2.1
   H+ + Nicotinate + Alpha-D-Ribose 1-phosphate => Nicotinate D-ribonucleoside + Phosphate  (cytosol)
   Genes: k141_58_3

Genes: k141_231_18, k141_245_57, k141_163_16, k141_69_18, k141_58_3, k141_169_49